reduced_model_S16 (LewisLabUCSD/iCHO3K): INOSITOL PHOSPHATE METABOLISM
Organism: an organism or community that the file does not name
53 reactions and 105 genes.

- h2o + 1-phosphatidyl-1d-myo-inositol 5-phosphate(3-) → phosphate + 1-phosphatidyl-1d-myo-inositol(1-) in the Golgi apparatus. Phosphatidylinositol-3, 4, 5-Trisphosphate 3-Phosphatase, encoded by LOC100753123 or Pten.
- udp-n-acetyl-d-glucosamine + 1-phosphatidyl-1d-myo-inositol(1-) → H+ + udp c9h11n2o12p2 + 6-(n-acetyl-alpha-d-glucosaminyl)-1-phosphatidyl-1d-myo-inositol(1-) in the endoplasmic reticulum. Phosphatidylinositol N-Acetylglucosaminyltransferase, encoded by Pigq or Pigh or Pigc or Pyurf or Piga or LOC100769454 or Pigy.
- h2o + 6-(n-acetyl-alpha-d-glucosaminyl)-1-phosphatidyl-1d-myo-inositol(1-) → acetate + 6-(alpha-d-glucosaminyl)-1-phosphatidyl-1d-myo-inositol in the endoplasmic reticulum. N-Acetylglucosaminylphosphatidylinositol Deacetylase, encoded by Pigl.
- palmitoyl-coa (n-c16:0coa) + 6-(alpha-d-glucosaminyl)-1-phosphatidyl-1d-myo-inositol → CoA + glucosaminyl-acylphosphatidylinositol in the endoplasmic reticulum. HMR_7187, encoded by Pigw.
- d-glucose 6-phosphate → 1d-myo-inositol 1-phosphate(2-) in the cytosol. Myo-Inositol-1-Phosphate Synthase (EC 5.5.1.4), encoded by Isyna1.
- h2o + 1d-myo-inositol 1-phosphate(2-) → phosphate + myo-inositol in the cytosol. myo-inositol 1-phosphatase (EC 3.1.3.25), encoded by Impa1 or Impa2 or Mtmr1 or Mtmr2.
- d-glucose 6-phosphate → 1d-myo-inositol 3-phosphate(2-) in the cytosol. 1D-Myo-Inositol-3-Phosphate Lyase (Isomerizing) (EC 5.5.1.4), encoded by Isyna1.
- h2o + 1d-myo-inositol 3-phosphate(2-) → phosphate + myo-inositol in the cytosol. myo-inositol 3-phosphatase (EC 3.1.3.25), encoded by Impa1 or Impa2.
- h2o + 1-phosphatidyl-1d-myo-inositol 3-phosphate(3-) → phosphate + 1-phosphatidyl-1d-myo-inositol(1-) in the nucleus. phosphatidylinositol-3-phosphate 3-phosphatase, nuclear, encoded by Pten.
- atp c10h12n5o13p3 + 1-phosphatidyl-1d-myo-inositol(1-) → H+ + adp c10h12n5o10p2 + 1-phosphatidyl-1d-myo-inositol 5-phosphate(3-) in the nucleus. phosphatidylinositol 5-kinase, nuclear, encoded by Pip5k1a or Pip5k1c or LOC100750926.
- h2o + 1-phosphatidyl-1d-myo-inositol 3,5-bisphosphate(5-) → phosphate + 1-phosphatidyl-1d-myo-inositol 3-phosphate(3-) in the cytosol. HMR 6545, encoded by Mtmr7 or Phpt1 or Mtmr1 or Mtmr2 or Tns2 or Nt5dc3 or Fig4 or Plppr5 or Nt5c or Sgpp1 or Ctdspl2 or Ptprq or Mtmr6 or Dusp11 or Ptpdc1 or Plpp7 or Sgpp2 or Mtmr14 or Inppl1 or Pmpca or Inpp5f or Nt5m or Plpp6 or Sacm1l or LOC100758361.
- atp c10h12n5o13p3 + 1-phosphatidyl-1d-myo-inositol 3-phosphate(3-) → H+ + adp c10h12n5o10p2 + 1-phosphatidyl-1d-myo-inositol 3,4-bisphosphate(5-) in the cytosol. phosphatidylinositol 3-phosphate 4-kinase, encoded by LOC100750926 or Pip5k1a or Pip5k1c or Pip4k2b or Pip4k2a.
- h2o + 1-phosphatidyl-1d-myo-inositol 3,4-bisphosphate(5-) → phosphate + 1-phosphatidyl-1d-myo-inositol 4-phosphate(3-) in the cytosol. Phosphatidylinositol-3, 4, 5-Trisphosphate 3-Phosphatase (EC 3.1.3.64, 3.1.3.67), encoded by Pten or LOC100753123.
- atp c10h12n5o13p3 + 1-phosphatidyl-1d-myo-inositol 4-phosphate(3-) → H+ + adp c10h12n5o10p2 + 1-phosphatidyl-1d-myo-inositol 3,4-bisphosphate(5-) in the cytosol. phosphatidylinositol 4-phosphate 3-kinase, encoded by ((Pik3ca or Pik3cb or Pik3cd) and (Pik3r1 or Pik3r2 or LOC100774067)) or (Pik3cg and (Pik3r5 or Pik3r6)) or Pik3c2g or Pik3c2a or Pik3c2b.
- atp c10h12n5o13p3 + 1-phosphatidyl-1d-myo-inositol 3,4-bisphosphate(5-) → H+ + adp c10h12n5o10p2 + 1-phosphatidyl-1d-myo-inositol 3,4,5-trisphosphate(7-) in the cytosol. phosphatidylinositol 3,4-bisphosphate 5-kinase, encoded by LOC100750926 or Pip5k1a or Pip5k1c.
- h2o + 1-phosphatidyl-1d-myo-inositol 3,4,5-trisphosphate(7-) → phosphate + 1-phosphatidyl-1d-myo-inositol 3,5-bisphosphate(5-) in the cytosol. Phosphatidylinositol-3, 4, 5-Trisphosphate 3-Phosphatase, encoded by LOC100753123 or Pten.
- atp c10h12n5o13p3 + 1-phosphatidyl-1d-myo-inositol 3,5-bisphosphate(5-) → H+ + adp c10h12n5o10p2 + 1-phosphatidyl-1d-myo-inositol 3,4,5-trisphosphate(7-) in the cytosol. 1-Phosphatidylinositol-4-Phosphate 5-Kinase, encoded by LOC100750926 or Pip5k1a or Pip5kl1 or Pip5k1c.
- h2o + 1-phosphatidyl-1d-myo-inositol 3,4,5-trisphosphate(7-) → phosphate + phosphatidylinositol 4,5-bisphosphate in the cytosol. phosphatidylinositol-3,4,5-trisphosphate 3-phosphatase, encoded by Pten or LOC100753123.
- atp c10h12n5o13p3 + phosphatidylinositol 4,5-bisphosphate → H+ + adp c10h12n5o10p2 + 1-phosphatidyl-1d-myo-inositol 3,4,5-trisphosphate(7-) in the cytosol. phosphatidylinositol 4,5-bisphosphate 3-kinase, encoded by (Pik3ca or Pik3cb or Pik3cd) and (Pik3r1 or Pik3r2 or LOC100774067).
- h2o + 1-phosphatidyl-1d-myo-inositol 3,4,5-trisphosphate(7-) → phosphate + 1-phosphatidyl-1d-myo-inositol 3,4-bisphosphate(5-) in the cytosol. phosphatidylinositol-3,4,5-trisphosphate 5-phosphatase, encoded by Inpp5b or Inpp5j or Inpp5d or Inppl1 or Synj2 or Inpp5e or Synj1 or Inpp5j or Synj1 or Inpp5a.
- h2o + phosphatidylinositol 4,5-bisphosphate → phosphate + 1-phosphatidyl-1d-myo-inositol 5-phosphate(3-) in the cytosol. phosphatidylinositol-4,5-bisphosphate 4-phosphatase, encoded by Pip4p1 or Pip4p2.
- h2o + 1-phosphatidyl-1d-myo-inositol 5-phosphate(3-) → phosphate + 1-phosphatidyl-1d-myo-inositol(1-) in the cytosol. Phosphatidylinositol-3, 4, 5-Trisphosphate 3-Phosphatase, encoded by LOC100753123 or Pten.
- atp c10h12n5o13p3 + 1-phosphatidyl-1d-myo-inositol(1-) → H+ + adp c10h12n5o10p2 + 1-phosphatidyl-1d-myo-inositol 3-phosphate(3-) in the cytosol. phosphatidylinositol 3-kinase, encoded by ((Pik3ca or Pik3cb or Pik3cd) and (Pik3r1 or Pik3r2 or LOC100774067)) or (Pik3cg and (Pik3r5 or Pik3r6)) or (Pik3c3 and Pik3r4) or Pik3c2g or Pik3c2a or Pik3c2b.
- atp c10h12n5o13p3 + 1-phosphatidyl-1d-myo-inositol 3-phosphate(3-) → H+ + adp c10h12n5o10p2 + 1-phosphatidyl-1d-myo-inositol 3,5-bisphosphate(5-) in the cytosol. phosphatidylinositol 3-phosphate 5-kinase, encoded by LOC100750926 or Pip5k1c or Pip5k1a or Pikfyve.
- atp c10h12n5o13p3 + 1-phosphatidyl-1d-myo-inositol(1-) → H+ + adp c10h12n5o10p2 + 1-phosphatidyl-1d-myo-inositol 5-phosphate(3-) in the cytosol. phosphatidylinositol 5-kinase, encoded by Pip5k1a or Pip5k1c or LOC100750926.
- atp c10h12n5o13p3 + 1-phosphatidyl-1d-myo-inositol 5-phosphate(3-) → H+ + adp c10h12n5o10p2 + 1-phosphatidyl-1d-myo-inositol 3,5-bisphosphate(5-) in the cytosol. phosphatidylinositol-5-phosphate 3-kinase, encoded by (Pik3r1 and Pik3cb) or (Pik3r5 and Pik3cg) or (Pik3r1 and Pik3ca) or Pik3c2b or Pik3c2a or (Pik3cd and Pik3r2) or (Pik3r2 and Pik3cb) or Pik3c2g or (Pik3ca and LOC100774067) or Pik3cg or (Pik3cb and LOC100774067) or (Pik3cd and Pik3r1) or (Pik3r2 and Pik3ca) or Pik3c3 or (Pik3cd and LOC100774067).
- atp c10h12n5o13p3 + 1-phosphatidyl-1d-myo-inositol 5-phosphate(3-) → H+ + adp c10h12n5o10p2 + phosphatidylinositol 4,5-bisphosphate in the cytosol. phosphatidylinositol-5-phosphate 4-kinase, encoded by Pip4k2c or Pip4k2a or Pip4k2b.
- h2o + phosphatidylinositol 4,5-bisphosphate → phosphate + 1-phosphatidyl-1d-myo-inositol 4-phosphate(3-) in the cytosol. phosphatidylinositol-4,5-bisphosphate 5-phosphatase, encoded by Inpp5b or Synj1 or Inpp5e or Inpp5j or Inpp5k or Synj2 or Ocrl.
- h2o + 1-phosphatidyl-1d-myo-inositol 4-phosphate(3-) → H+ + Diacylglycerol + 1d-myo-inositol 1,4-bisphosphate in the cytosol. phosphatidylinositol 4-phosphate phospholipase C, encoded by Plcz1 or Plcd3 or Plcxd2 or Plcd1 or Plce1 or Plcg2 or Plcb4 or Plcb1 or Plcb3 or Plcg1 or Plcl1 or Plcb2 or Plch2 or Plch1 or Plcd4.
- h2o + 1d-myo-inositol 1,4-bisphosphate → phosphate + 1d-myo-inositol 4-phosphate(2-) in the cytosol. inositol-1,4-bisphosphate 1-phosphatase (EC 3.1.3.57), encoded by LOC100755639 or Inpp1.
- h2o + 1d-myo-inositol 4-phosphate(2-) → phosphate + myo-inositol in the cytosol. myo-inositol 4-phosphatase (EC 3.1.3.25), encoded by Impa1 or Impa2.
- h2o + phosphatidylinositol 4,5-bisphosphate → H+ + Diacylglycerol + 1d myo inositol 1 4 5 trisphosphate c6h9o15p3 in the cytosol. phosphatidylinositol 4,5-bisphosphate phospholipase C, encoded by Plcz1 or Plcd3 or Plcxd2 or Plch1 or Plce1 or Plcg2 or Plcb4 or Plcb1 or Plcb3 or Plcg1 or Plcl1 or Plcd4 or Plcb2 or Plch2 or Plcd1.
- atp c10h12n5o13p3 + 1d myo inositol 1 4 5 trisphosphate c6h9o15p3 → H+ + adp c10h12n5o10p2 + 1d myo inositol 1 3 4 5 tetrakisphosphate c6h8o18p4 in the cytosol. inositol-1,4,5-trisphosphate 3-kinase, encoded by Itpka or Itpkc or Itpkb.
- h2o + 1d myo inositol 1 3 4 5 tetrakisphosphate c6h8o18p4 → phosphate + 1d myo inositol 1 4 5 trisphosphate c6h9o15p3 in the cytosol. D-Myo-Inositol 1, 3, 4, 5-Tetrakisphosphate 3-Phosphohydrolase, encoded by Minpp1.
- h2o + 1d myo inositol 1 4 5 trisphosphate c6h9o15p3 → phosphate + 1d-myo-inositol 1,4-bisphosphate in the cytosol. inositol-1,4,5-trisphosphate 5-phosphatase, encoded by Inpp5d or Synj1 or Inppl1 or Inpp5j or Synj1 or Inpp5j or Inpp5b or Inpp5e or Inpp5a.
- h2o + 1d myo inositol 1 3 4 5 tetrakisphosphate c6h8o18p4 → phosphate + 1d-myo-inositol 1,3,4-trisphosphate in the cytosol. inositol-1,3,4,5-trisphosphate 5-phosphatase, encoded by Inpp5d or Synj1 or Inppl1 or Inpp5j or Synj1 or Inpp5j or Inpp5b or Inpp5e or Inpp5a.
- atp c10h12n5o13p3 + 1d-myo-inositol 1,3,4-trisphosphate → H+ + adp c10h12n5o10p2 + 1d myo inositol 1 3 4 5 tetrakisphosphate c6h8o18p4 in the cytosol. ATP:1D-Myo-Inositol-1, 3, 4-Trisphosphate 5-Phosphotransferase, encoded by Itpk1.
- h2o + 1d-myo-inositol 1,3,4-trisphosphate → phosphate + 1d-myo-inositol 3,4-bisphosphate in the cytosol. inositol-1,3,4-trisphosphate 1-phosphatase (EC 3.1.3.57), encoded by LOC100755639 or Inpp1.
- h2o + 1d-myo-inositol 3,4-bisphosphate → phosphate + 1d-myo-inositol 3-phosphate(2-) in the cytosol. inositol-3,4-bisphosphate 4-phosphatase (EC 3.1.3.66), encoded by Inpp4a or Inpp4b.
- h2o + 1-phosphatidyl-1d-myo-inositol(1-) → H+ + Diacylglycerol + 1d-myo-inositol 1-phosphate(2-) in the cytosol. phosphatidylinositol phospholipase C, encoded by Plcb1 or Plcg2 or Plch1 or Plcd3 or Plcz1 or Plcd4 or Plch2 or Plcg1 or Plce1 or Plcxd2 or Plcb4 or Plcb3 or Plcl1 or Plcb2 or Plcd1.
- atp c10h12n5o13p3 + Phytic acid → H+ + adp c10h12n5o10p2 + 5 diphosphoinositol pentakisphosphate c6h6o27p7 in the cytosol. ATP:1D-Myo-Inositol-Hexakisphosphate 5-Phosphotransferase, encoded by Ip6k2 or Ppip5k2 or Ip6k3 or Ppip5k1 or Ip6k1.
- atp c10h12n5o13p3 + h2o + 5 diphosphoinositol pentakisphosphate c6h6o27p7 → diphosphate + adp c10h12n5o10p2 + Phytic acid in the cytosol. ATP:1D-Myo-Inositol-5-Diphosphate-Pentakisphosphate Phosphotransferase, encoded by Ppip5k2 or Ppip5k1.
- h2o + Phytic acid → H+ + phosphate + myo-inositol 1,3,4,5,6-pentakisphosphate(10-) in the cytosol. inositol-1,2,3,4,5,6-hexaphosphate 2-phosphatase, encoded by Minpp1.
- atp c10h12n5o13p3 + myo-inositol 1,3,4,5,6-pentakisphosphate(10-) → adp c10h12n5o10p2 + Phytic acid in the cytosol. inositol-1,3,4,5,6-pentakisphosphate 2-kinase, encoded by Ippk.
- h2o + Phytic acid → H+ + phosphate + myo-inositol 1,3,4,5,6-pentakisphosphate(10-) in the cytosol. diphosphoinositol-1,3,4,6-tetrakisphosphate diphosphohydrolase, encoded by Ip6k3 or Ip6k1 or LOC100758392 or Nudt4 or LOC103158569.
- h2o + 5 diphosphoinositol pentakisphosphate c6h6o27p7 → phosphate + Phytic acid in the cytosol. 5-diphosphoinositol-1,2,3,4,6-pentakisphosphate diphosphohydrolase (EC 3.6.1.52), encoded by LOC100758392 or Nudt4 or LOC103158569 or Ip6k3 or Ip6k1.
- atp c10h12n5o13p3 + Phytic acid → H+ + adp c10h12n5o10p2 + 5 diphosphoinositol pentakisphosphate c6h6o27p7 in the nucleus. inositol hexakisphosphate kinase, nuclear (EC 2.7.4.21), encoded by Ip6k2 or Ip6k3 or Ip6k1.
- h2o + 5 diphosphoinositol pentakisphosphate c6h6o27p7 → phosphate + Phytic acid in the nucleus. 5-diphosphoinositol-1,2,3,4,6-pentakisphosphate diphosphohydrolase, nuclear (EC 3.6.1.52), encoded by Ip6k2 or Ip6k1 or Ip6k3 or Nudt4 or LOC100758392 or LOC103158569.
- h2o + Phytic acid → H+ + phosphate + myo-inositol 1,3,4,5,6-pentakisphosphate(10-) in the nucleus. diphosphoinositol-1,3,4,6-tetrakisphosphate diphosphohydrolase, nucleus, encoded by Ip6k3 or Ip6k2 or Ip6k1 or LOC100758392 or LOC103158569.
- h2o + 1-phosphatidyl-1d-myo-inositol 3,4,5-trisphosphate(7-) → phosphate + phosphatidylinositol 4,5-bisphosphate in the nucleus. phosphatidylinositol-3,4,5-trisphosphate 3-phosphatase, nuclear, encoded by Pten.
- atp c10h12n5o13p3 + phosphatidylinositol 4,5-bisphosphate → H+ + adp c10h12n5o10p2 + 1-phosphatidyl-1d-myo-inositol 3,4,5-trisphosphate(7-) in the nucleus. phosphatidylinositol 4,5-bisphosphate 3-kinase, nuclear, no gene assigned.
- h2o + 1-phosphatidyl-1d-myo-inositol 3,4-bisphosphate(5-) → phosphate + 1-phosphatidyl-1d-myo-inositol 4-phosphate(3-) in the nucleus. phosphatidylinositol-3,4-bisphosphate 3-phosphatase, nuclear, encoded by Pten.
- atp c10h12n5o13p3 + 1-phosphatidyl-1d-myo-inositol 4-phosphate(3-) → H+ + adp c10h12n5o10p2 + 1-phosphatidyl-1d-myo-inositol 3,4-bisphosphate(5-) in the nucleus. phosphatidylinositol 4-phosphate 3-kinase, nuclear, no gene assigned.

Genes: Mtmr7, Phpt1, Mtmr1, Mtmr2, Tns2, Nt5dc3, Fig4, Plppr5, Nt5c, Sgpp1, Ctdspl2, Ptprq, Mtmr6, Dusp11, Ptpdc1, Plpp7, Sgpp2, Mtmr14, Inppl1, Pmpca, Inpp5f, Nt5m, Plpp6, Sacm1l, LOC100758361, LOC100753123, Pten, Minpp1, Itpk1, LOC100750926, Pip5k1a, Pip5kl1, Pip5k1c, Pigq, Pigh, Pigc, Pyurf, Piga, LOC100769454, Pigy, Pigl, Pigw, Ip6k2, Ppip5k2, Ip6k3, Ppip5k1, Ip6k1, Ippk, Inpp5d, Synj1, Inpp5j, Inpp5b, Inpp5e, Inpp5a, LOC100755639, Inpp1, Itpka, Itpkc, Itpkb, Impa1, Impa2, Isyna1, Inpp4a, Inpp4b, Synj2, Pip4k2b, Pip4k2a, Pikfyve, Pik3ca, Pik3cb, Pik3cd, Pik3r1, Pik3r2, LOC100774067, Pip4p1, Pip4p2, Inpp5k, Ocrl, Plcz1, Plcd3, Plcxd2, Plch1, Plce1, Plcg2, Plcb4, Plcb1, Plcb3, Plcg1, Plcl1, Plcd4, Plcb2, Plch2, Plcd1, Pik3cg, Pik3r5, Pik3r6, Pik3c2g, Pik3c2a, Pik3c2b, Pik3c3, Pip4k2c, Pik3r4, LOC100758392, Nudt4, LOC103158569